Streptomycin biosynthesis in Vibrio fischeri (strain MJ11)
Subsystem of Path2Models BMID000000140554, a genome-scale metabolic model of Vibrio fischeri (strain MJ11). It holds 6 reactions and 6 genes.
The model assigns no subsystems; reactions are grouped by the KEGG pathway of their KEGG reaction, so a group may be only a fragment of its pathway. Arrows are two-way because the pipeline did not curate directions.

- H2O + 1D-myo-inositol 3-phosphate(2-) <=> myo-inositol + phosphate in the intracellular. 1D-myo-Inositol 3-phosphate phosphohydrolase (EC 3.1.3.25), encoded by VFMJ11_0628. KEGG R01187.
- H(+) + dTDP-4-dehydro-6-deoxy-L-mannose(2-) + NADPH <=> NADP(+) + dTDP-6-deoxy-beta-L-mannose in the intracellular. dTDP-6-deoxy-L-talose:NADP+ 4-oxidoreductase (EC 1.1.1.133, 1.1.1.134), encoded by VFMJ11_0159. KEGG R02776, R02777.
- dTDP-4-dehydro-6-deoxy-L-mannose(2-) <=> dTDP-4-dehydro-6-deoxy-alpha-D-glucose in the intracellular. dTDP-4-dehydro-6-deoxy-D-glucose 3,5-epimerase (EC 5.1.3.13), encoded by VFMJ11_0160. KEGG R06514.
- H2O + dTDP-4-dehydro-6-deoxy-alpha-D-glucose <=> dTDP-alpha-D-glucose in the intracellular. dTDPglucose 4,6-hydro-lyase (EC 4.2.1.46), encoded by VFMJ11_0157. KEGG R06513.
- H(+) + diphosphate(3-) + dTDP-alpha-D-glucose <=> H(+) + dTTP(3-) + alpha-D-glucose 1-phosphate(2-) in the intracellular. dTTP:alpha-D-glucose-1-phosphate thymidylyltransferase (EC 2.7.7.24, 2.7.7.33), encoded by VFMJ11_0158. KEGG R02328.
- beta-D-glucose 6-phosphate(2-) <=> alpha-D-glucose 1-phosphate(2-) in the intracellular. alpha-D-Glucose 1-phosphate 1,6-phosphomutase (EC 5.4.2.2, 5.4.2.5), encoded by VFMJ11_0854. KEGG R08639.

Genes: VFMJ11_0628, VFMJ11_0159, VFMJ11_0160, VFMJ11_0157, VFMJ11_0158, VFMJ11_0854